One subsystem of AGORA2 Cutibacterium acnes HL087PA3, a genome-scale metabolic model of Cutibacterium acnes HL087PA3, version 2.01: 11 reactions and 10 genes.

reaction | equation | compartment | EC | gene rule | PMID
adenylsuccinate lyase | N6-(1,2-Dicarboxyethyl)-AMP <-> AMP + Fumarate | cytosol | 4.3.2.2 | (WP_002524426.1 or HMPREF9581_RS11190) or (WP_002524426.1 or HMPREF9581_RS11190) | -
adenylosuccinate lyase | (S)-2-[5-Amino-1-(5-phospho-D-ribosyl)imidazole-4-carboxamido]succinate <-> 5-Amino-1-(5-Phospho-D-ribosyl)imidazole-4-carboxamide + Fumarate | cytosol | 4.3.2.2 | (WP_002524426.1 or HMPREF9581_RS11190) or (HMPREF9581_RS11190 or WP_002524426.1) | -
Phosphoribosylaminoimidazolecarboxamide Formyltransferase | 10-Formyltetrahydrofolate + 5-Amino-1-(5-Phospho-D-ribosyl)imidazole-4-carboxamide <-> 5-Formamido-1-(5-phospho-D-ribosyl)imidazole-4-carboxamide + 5,6,7,8-Tetrahydrofolate | cytosol | 2.1.2.3 | 765083.3.1600_12.peg | -
IMP Cyclohydrolase | H2O + IMP <-> 5-Formamido-1-(5-phospho-D-ribosyl)imidazole-4-carboxamide | cytosol | 2.1.2.3, 3.5.4.10 | 765083.3.1600_12.peg | -
Glutamine Phosphoribosyldiphosphate Amidotransferase | L-glutamine + H2O + 5-Phospho-alpha-D-ribose 1-diphosphate -> L-glutamate + Diphosphate + 5-Phospho-beta-D-ribosylamine | cytosol | 2.4.2.14 | 765083.3.1402.peg | -
phosphoribosylglycinamide synthetase | ATP + Glycine + 5-Phospho-beta-D-ribosylamine -> ADP + N1-(5-Phospho-D-ribosyl)glycinamide + H+ + phosphate | cytosol | 6.3.4.13 | 765083.3.32.peg | -
phosphoribosylglycinamide formyltransferase, irreversible | 10-Formyltetrahydrofolate + N1-(5-Phospho-D-ribosyl)glycinamide -> N2-Formyl-N1-(5-phospho-D-ribosyl)glycinamide + H+ + 5,6,7,8-Tetrahydrofolate | cytosol | 2.1.2.2 | 765083.3.1599_3.peg | -
Phosphoribosylformylglycinamidine Synthase | ATP + N2-Formyl-N1-(5-phospho-D-ribosyl)glycinamide + L-glutamine + H2O -> ADP + 2-(Formamido)-N1-(5-phospho-D-ribosyl)acetamidine + L-glutamate + H+ + phosphate | cytosol | 6.3.5.3 | 765083.3.26_6.peg | -
phosphoribosylaminoimidazole synthase | ATP + 2-(Formamido)-N1-(5-phospho-D-ribosyl)acetamidine -> ADP + 5-amino-1-(5-phospho-D-ribosyl)imidazole + 2 H+ + phosphate | cytosol | 6.3.3.1 | 765083.3.1403_8.peg | -
Phosphoribosylaminoimidazole carboxylase | 5-amino-1-(5-phospho-D-ribosyl)imidazole + ATP + Bicarbonate -> 5-amino-1-(5-phospho-D-ribosyl)imidazole-4-carboxylate + ADP + H+ + phosphate | cytosol | 4.1.1.21 | 765083.3.1649_9.peg | -
phosphoribosylaminoimidazolesuccinocarboxamide synthase | 5-amino-1-(5-phospho-D-ribosyl)imidazole-4-carboxylate + L-aspartate + ATP -> (S)-2-[5-Amino-1-(5-phospho-D-ribosyl)imidazole-4-carboxamido]succinate + ADP + H+ + phosphate | cytosol | 6.3.2.6 | 765083.3.27_10.peg | -

Genes: WP_002524426.1, HMPREF9581_RS11190, 765083.3.1600_12.peg, 765083.3.1649_9.peg, 765083.3.1599_3.peg, 765083.3.1402.peg, 765083.3.32.peg, 765083.3.1403_8.peg, 765083.3.27_10.peg, 765083.3.26_6.peg

Subsystem: Purine synthesis